Path2Models BMID000000141175: Arginine and proline metabolism
Organism: Listeria seeligeri serovar 1/2b (strain ATCC 35967 / DSM 20751 / CIP 100100 / SLCC 3954)
31 reactions and 46 genes.
The model assigns no subsystems; reactions are grouped by the KEGG pathway of their KEGG reaction, so a group may be only a fragment of its pathway. Arrows are two-way because the pipeline did not curate directions.

- H(+) + L-glutamine zwitterion + ADP + phosphate <-> NH4(+) + ATP + L-glutamate in the intracellular. L-Glutamate:ammonia ligase (ADP-forming) (EC 6.3.1.2), encoded by glnA or MetaCyc_GI10_1239_MONOMER.
- H2O + NADP(+) + L-glutamate <-> H(+) + NH4(+) + 2-oxoglutarate + NADPH in the intracellular. L-Glutamate:NADP+ oxidoreductase (deaminating) (EC 1.4.1.13, 1.4.1.2, 1.4.1.3, 1.4.1.4), encoded by gdhA or LSE_RS08590 or gltB or LSE_RS09485 or MetaCyc_GI10_484_MONOMER or MetaCyc_GI10_1752_MONOMER or MetaCyc_GI10_1753_MONOMER.
- 2-oxoglutarate + N(2)-acetyl-L-ornithine zwitterion <-> 2-acetamido-5-oxopentanoate + L-glutamate in the intracellular. N2-Acetyl-L-ornithine:2-oxoglutarate aminotransferase (EC 2.6.1.11), encoded by LSE_RS07475 or MetaCyc_GI10_1527_MONOMER.
- H(+) + N-acetyl-L-gamma-glutamyl phosphate(3-) + NADPH <-> 2-acetamido-5-oxopentanoate + NADP(+) + phosphate in the intracellular. N-acetyl-L-glutamate-5-semialdehyde:NADP+ 5-oxidoreductase (phosphrylating) (EC 1.2.1.38), encoded by argC or MetaCyc_GI10_1530_MONOMER.
- 2 H(+) + (S)-1-pyrroline-5-carboxylate + NADPH <-> L-proline + NADP(+) in the intracellular. L-Proline:NADP+ 5-oxidoreductase (EC 1.5.1.2), encoded by proC or proG or MetaCyc_GI10_366_MONOMER or MetaCyc_GI10_1327_MONOMER.
- H(+) + H(+) + NADPH + 1-pyrroline-3-hydroxy-5-carboxylate <-> NADP(+) + trans-4-hydroxy-L-proline zwitterion in the intracellular. trans-4-Hydroxy-L-proline:NADP+ 5-oxidoreductase (EC 1.5.1.12, 1.5.1.2), encoded by proC or proG.
- H(+) + H(+) + NADH(2-) + 1-pyrroline-3-hydroxy-5-carboxylate <-> NAD(+) + trans-4-hydroxy-L-proline zwitterion in the intracellular. trans-4-Hydroxy-L-proline:NAD+ 5-oxidoreductase (EC 1.5.1.12, 1.5.1.2), encoded by proC or proG.
- H(+) + FADH2 + 1-pyrroline-3-hydroxy-5-carboxylate <-> trans-4-hydroxy-L-proline zwitterion + FAD in the intracellular. trans-4-Hydroxy-L-proline:(acceptor) oxidoreductase (EC 1.5.-.-, 1.5.1.12, 1.5.99.8), encoded by proC or proG.
- H(+) + H(+) + NADH(2-) + (S)-1-pyrroline-5-carboxylate <-> L-proline + NAD(+) in the intracellular. L-Proline:NAD+ 5-oxidoreductase (EC 1.5.1.2, 1.5.99.8), encoded by proC or proG.
- H2O + NAD(+) + L-glutamate <-> H(+) + NADH(2-) + NH4(+) + 2-oxoglutarate in the intracellular. L-glutamate:NAD+ oxidoreductase (deaminating) (EC 1.4.1.2, 1.4.1.3, 1.4.1.4), encoded by gdhA or LSE_RS08590 or gltB or LSE_RS09485.
- 2-oxoglutarate + 4-hydroxy-L-glutamate(1-) <-> L-glutamate + D-4-hydroxy-2-oxoglutarate in the intracellular. L-erythro-4-hydroxyglutamate:2-oxoglutarate aminotransferase (EC 2.6.1.1, 2.6.1.23), encoded by LSE_RS09485 or dat.
- 4-hydroxy-L-glutamate(1-) + oxaloacetate <-> D-4-hydroxy-2-oxoglutarate + D-aspartate(1-) in the intracellular. D-Aspartate:2-oxoglutarate aminotransferase (EC 2.6.1.21), encoded by dat or LSE_RS09485.
- H(+) + CoA + N-acetyl-L-glutamate(2-) <-> acetyl-CoA(4-) + L-glutamate in the intracellular. acetyl-CoA:L-glutamate N-acetyltransferase (EC 2.1.4.1, 2.3.1.1), encoded by argJ or MetaCyc_GI10_1529_MONOMER.
- H(+) + N-acetylputrescinium + CoA <-> putrescine + acetyl-CoA(4-) in the intracellular. acetyl-CoA:putrescine N-acetyltransferase (EC 2.3.1.57), encoded by speG or LSE_RS11715 or MetaCyc_GI10_9_MONOMER or MetaCyc_GI10_2380_MONOMER.
- putrescine + acetate <-> N-acetylputrescinium + H2O in the intracellular. N-Acetylputrescine acetylhydrolase (EC 3.5.1.62), encoded by speG or LSE_RS11715.
- L-ornithinium(1+) + N-acetyl-L-glutamate(2-) <-> N(2)-acetyl-L-ornithine zwitterion + L-glutamate in the intracellular. N2-Acetyl-L-ornithine:L-glutamate N-acetyltransferase (EC 2.3.1.35), encoded by argJ or MetaCyc_GI10_1529_MONOMER.
- H2O + N(2)-acetyl-L-ornithine zwitterion <-> L-ornithinium(1+) + acetate in the intracellular. N2-Acetyl-L-ornithine amidohydrolase (EC 3.5.1.14, 3.5.1.16), encoded by argJ or MetaCyc_GI10_260_MONOMER.
- H(+) + L-citrulline zwitterion + phosphate <-> L-ornithinium(1+) + carbamoyl phosphate(2-) in the intracellular. Carbamoyl-phosphate:L-ornithine carbamoyltransferase (EC 2.1.3.3), encoded by argF or MetaCyc_GI10_1526_MONOMER.
- ATP + L-glutamate <-> L-gamma-glutamyl phosphate(2-) + ADP in the intracellular. ATP:L-glutamate 5-phosphotransferase (EC 2.7.2.11), encoded by proB.
- H(+) + L-gamma-glutamyl phosphate(2-) + NADPH <-> L-glutamic 5-semialdehyde zwitterion + NADP(+) + phosphate in the intracellular. L-glutamate-5-semialdehyde:NADP+ 5-oxidoreductase (phosphorylating) (EC 1.2.1.41), encoded by LSE_RS05850.
- H(+) + H2O + (S)-1-pyrroline-5-carboxylate <-> L-glutamic 5-semialdehyde zwitterion in the intracellular. R03314, no gene assigned.
- 4 H2O + 2 L-citrulline zwitterion + 2 nitric oxide + 3 NADP(+) <-> H(+) + 4 dioxygen + 3 NADPH + 2 L-argininium(1+) in the intracellular. L-Arginine,NADPH:oxygen oxidoreductase (nitric-oxide-forming) (EC 1.14.13.165, 1.14.13.39), encoded by arcA.
- L-argininium(1+) + fumarate(2-) <-> (N(omega)-L-arginino)succinate(1-) in the intracellular. 2-(Nomega-L-arginino)succinate arginine-lyase (fumarate-forming) (EC 4.3.2.1), encoded by argH or MetaCyc_GI10_2133_MONOMER.
- H(+) + diphosphate(3-) + AMP + (N(omega)-L-arginino)succinate(1-) <-> L-citrulline zwitterion + ATP + L-aspartate(1-) in the intracellular. L-Citrulline:L-aspartate ligase (AMP-forming) (EC 6.3.4.5), encoded by LSE_RS10465 or MetaCyc_GI10_2132_MONOMER.
- H2O + L-argininium(1+) <-> NH4(+) + L-citrulline zwitterion in the intracellular. L-Arginine iminohydrolase (EC 3.5.3.15, 3.5.3.6), encoded by arcA or MetaCyc_GI10_32_MONOMER.
- H2O + 4-guanidiniumylbutanamide(1+) <-> 4-guanidinobutanoic acid zwitterion + NH4(+) in the intracellular. 4-Guanidinobutanamide amidohydrolase (EC 3.5.1.4), encoded by LSE_RS12770 or MetaCyc_GI10_467_MONOMER or MetaCyc_GI10_2592_MONOMER.
- H2O + L-glutamine zwitterion <-> NH4(+) + L-glutamate in the intracellular. L-Glutamine amidohydrolase (EC 1.4.1.13, 1.4.7.1, 3.5.1.2, 3.5.1.38, 4.3.3.6, 6.3.5.4, 6.3.5.5), encoded by glnA or MetaCyc_GI10_1608_MONOMER or MetaCyc_GI10_1752_MONOMER or MetaCyc_GI10_1753_MONOMER or MetaCyc_GI10_1866_MONOMER or MetaCyc_GI10_1867_MONOMER.
- H(+) + AH2 + (S)-1-pyrroline-5-carboxylate <-> L-proline + an oxidized electron acceptor in the intracellular. L-proline:(acceptor) oxidoreductase (EC 1.5.99.8), encoded by proC or proG.
- ATP + N-acetyl-L-glutamate(2-) <-> N-acetyl-L-gamma-glutamyl phosphate(3-) + ADP in the intracellular. ATP:N-acetyl-L-glutamate 5-phosphotransferase (EC 2.7.2.8), encoded by argB or MetaCyc_GI10_1528_MONOMER.
- creatinine + H2O <-> creatine zwitterion in the intracellular. Creatinine amidohydrolase (EC 3.5.2.10), encoded by LSE_RS12985 or MetaCyc_GI10_2635_MONOMER.
- H2O + creatine zwitterion <-> urea + sarcosine in the intracellular. Creatine amidinohydrolase (EC 3.5.3.3), encoded by MetaCyc_GI10_1516_MONOMER.

Genes: LSE_RS10465, MetaCyc_GI10_2132_MONOMER, argH, MetaCyc_GI10_2133_MONOMER, gdhA, LSE_RS08590, gltB, LSE_RS09485, MetaCyc_GI10_484_MONOMER, MetaCyc_GI10_1752_MONOMER, MetaCyc_GI10_1753_MONOMER, glnA, MetaCyc_GI10_1239_MONOMER, argF, MetaCyc_GI10_1526_MONOMER, argJ, MetaCyc_GI10_1529_MONOMER, argB, MetaCyc_GI10_1528_MONOMER, argC, MetaCyc_GI10_1530_MONOMER, LSE_RS07475, MetaCyc_GI10_1527_MONOMER, proC, proG, MetaCyc_GI10_366_MONOMER, MetaCyc_GI10_1327_MONOMER, dat, LSE_RS12770, MetaCyc_GI10_467_MONOMER, MetaCyc_GI10_2592_MONOMER, proB, LSE_RS05850, speG, LSE_RS11715, MetaCyc_GI10_9_MONOMER, MetaCyc_GI10_2380_MONOMER, arcA, MetaCyc_GI10_32_MONOMER, LSE_RS12985, MetaCyc_GI10_2635_MONOMER, MetaCyc_GI10_1608_MONOMER, MetaCyc_GI10_1866_MONOMER, MetaCyc_GI10_1867_MONOMER, MetaCyc_GI10_260_MONOMER, MetaCyc_GI10_1516_MONOMER